Pyrimidine metabolism in Agathobacter rectalis M104/1
Subsystem of 657317.3 (emmamglass/PATHGENN), a genome-scale metabolic model of Agathobacter rectalis M104/1. It holds 49 reactions and 48 genes.
The model file names no subsystems; reactions are grouped by the subsystem or pathway that their identifiers have in BiGG, VMH, KEGG or MetaCyc, so a group may be only a fragment of its pathway.
Identifiers like amyt:AMYT_0392 are KEGG genes, often of other species, which seem to stand in for this genome's matching genes.

1. 3-Hydroxypropionate:Nadp+ Oxidoreductase, EC 1.1.1.-, 1.1.1.298
   NADP + Hydracrylic acid <=> NADPH + 3-Oxopropanoate + H+  (cytosol)
   Genes: amyt:AMYT_0392

2. OPRT, EC 2.4.2.10
   Orotidylic acid + PPi + H+ <=> Orotate + PRPP  (cytosol)
   Genes: ere:EUBREC_2283 or era:ERE_07310

3. UMP diphosphorylase, EC 2.4.2.9
   Uracil + PRPP => PPi + H+ + UMP  (cytosol)
   Genes: ere:EUBREC_0114

4. ITP:uridine 5'-phosphotransferase, EC 2.7.1.48
   ITP + Uridine <=> IDP + UMP + H+  (cytosol)
   Genes: dfs:HGD76_05400 or era:ERE_06350

5. ITP:cytidine 5'-phosphotransferase, EC 2.7.1.48
   ITP + Cytidine <=> CMP + H+ + IDP  (cytosol)
   Genes: dfs:HGD76_05400 or era:ERE_06350

6. dUTP:uridine 5'-phosphotransferase, EC 2.7.1.48
   dUTP + Uridine <=> dUDP + H+ + UMP  (cytosol)
   Genes: dfs:HGD76_05400 or era:ERE_06350

7. dGTP:uridine 5'-phosphotransferase, EC 2.7.1.48
   dGTP + Uridine <=> dGDP + H+ + UMP  (cytosol)
   Genes: dfs:HGD76_05400 or era:ERE_06350

8. GTP:uridine 5'-phosphotransferase, EC 2.7.1.48
   GTP + Uridine <=> GDP + H+ + UMP  (cytosol)
   Genes: dfs:HGD76_05400 or era:ERE_06350

9. UTP:uridine 5'-phosphotransferase, EC 2.7.1.48
   UTP + Uridine <=> UDP + H+ + UMP  (cytosol)
   Genes: dfs:HGD76_05400 or era:ERE_06350

10. dCTP:uridine 5'-phosphotransferase, EC 2.7.1.48
   Uridine + dCTP <=> H+ + UMP + dCDP  (cytosol)
   Genes: dfs:HGD76_05400 or era:ERE_06350

11. dTTP:uridine 5'-phosphotransferase, EC 2.7.1.48
   Uridine + TTP <=> H+ + UMP + dTDP  (cytosol)
   Genes: dfs:HGD76_05400 or era:ERE_06350

12. ATP:uridine 5'-phosphotransferase, EC 2.7.1.48
   ATP + Uridine <=> ADP + H+ + UMP  (cytosol)
   Genes: dfs:HGD76_05400 or era:ERE_06350

13. dATP:uridine 5'-phosphotransferase, EC 2.7.1.48
   dATP + Uridine <=> H+ + UMP + dADP  (cytosol)
   Genes: dfs:HGD76_05400 or era:ERE_06350

14. Ump Kinase, EC 2.7.4.14, 2.7.4.22, 2.7.4.4
   ATP + H+ + UMP <=> ADP + UDP  (cytosol)
   Genes: era:ERE_27730 or rus:RBI_I01656 or cle:Clole_1142 or csh:Closa_2028 or lua:D4A81_05400 or era:ERE_27330 or ere:EUBREC_1636

15. Rxnqt-4150, EC 3.1.3.5
   H2O + UMP => Phosphate + Uridine  (cytosol)
   Genes: gpa:GPA_27650

16. Uridine:Phosphate Alpha-D-Ribosyltransferase, EC 2.4.2.2, 2.4.2.3
   Phosphate + Uridine <=> Uracil + Ribose 1-phosphate  (cytosol)
   Genes: era:ERE_04860

17. deoxyuridine:orthophosphate 2-deoxy-D-ribosyltransferase, EC 2.4.2.1, 2.4.2.23, 2.4.2.3
   Deoxyuridine + Phosphate <=> Uracil + deoxyribose-1-phosphate  (cytosol)
   Genes: era:ERE_04860 or era:ERE_04910

18. Uracil,Fmnh2:Oxygen Oxidoreductase (Uracil Hydroxylating, Ring-Opening), EC 1.14.99.46
   O2 + Uracil + FMNH2 => (2Z)-3-(carbamoylamino)prop-2-eneperoxoic acid + FMN  (cytosol)
   Genes: pmk:MDS_4192

19. (Z)-3-ureidoacrylate-peracid amidohydrolase, EC 3.5.1.-, 3.5.1.110
   (2Z)-3-(carbamoylamino)prop-2-eneperoxoic acid + H2O <=> (2Z)-3-aminoprop-2-eneperoxoic acid + H+ + Carbamate  (cytosol)
   Genes: pri:PRIO_2645

20. Cytidine Deaminase, EC 3.5.4.5
   H2O + H+ + Cytidine <=> NH3 + Uridine  (cytosol)
   Genes: era:ERE_04880

21. dATP:cytidine 5'-phosphotransferase, EC 2.7.1.48
   dATP + Cytidine <=> dADP + CMP + H+  (cytosol)
   Genes: dfs:HGD76_05400 or era:ERE_06350

22. dTTP:cytidine 5'-phosphotransferase, EC 2.7.1.48
   TTP + Cytidine <=> dTDP + CMP + H+  (cytosol)
   Genes: dfs:HGD76_05400 or era:ERE_06350

23. dCTP:cytidine 5'-phosphotransferase, EC 2.7.1.48
   dCTP + Cytidine <=> CMP + dCDP + H+  (cytosol)
   Genes: dfs:HGD76_05400 or era:ERE_06350

24. Cytidylate Kinase, EC 2.7.4.14, 2.7.4.25
   ATP + H+ + dCMP <=> ADP + dCDP  (cytosol)
   Genes: rus:RBI_I01656 or cle:Clole_1142 or csh:Closa_2028 or lua:D4A81_05400 or era:ERE_27330 or ere:EUBREC_1636

25. 2'-Deoxycytidine diphosphate:oxidized-thioredoxin 2'-oxidoreductase, EC 1.17.4.1
   CDP + trdrd <=> H2O + dCDP + trdox  (cytosol)
   Genes: saf:SULAZ_0115 or bdo:EL88_08920 or hdh:G5B40_05200

26. Thioredoxin Reductase (Nadph), EC 1.6.4.5, 1.8.1.9
   NADPH + H+ + trdox <=> NADP + trdrd  (cytosol)
   Genes: era:ERE_22020 or goq:ACH46_10195 or git:C6V83_10585 or era:ERE_20390 or txy:Thexy_0250

27. 2'-Deoxyuridine 5'-diphosphate:oxidized-thioredoxin, EC 1.17.4.1
   UDP + trdrd <=> H2O + dUDP + trdox  (cytosol)
   Genes: saf:SULAZ_0115 or bdo:EL88_08920 or hdh:G5B40_05200

28. dUTP:cytidine 5'-phosphotransferase, EC 2.7.1.48
   dUTP + Cytidine <=> CMP + H+ + dUDP  (cytosol)
   Genes: dfs:HGD76_05400 or era:ERE_06350

29. dGTP:cytidine 5'-phosphotransferase, EC 2.7.1.48
   dGTP + Cytidine <=> CMP + H+ + dGDP  (cytosol)
   Genes: dfs:HGD76_05400 or era:ERE_06350

30. (S)-Dihydroorotate:Nad+ Oxidoreductase, EC 1.3.1.14, 1.3.3.2
   S-Dihydroorotate + NAD <=> NADH + H+ + Orotate  (cytosol)
   Genes: ert:EUR_26530 or leq:BCB68_08580 or tsu:Tresu_2513

31. CARBPSYN-RXN, EC 6.3.5.5
   H2CO3 + H2O + 2 ATP + L-Glutamine => 2 ADP + Phosphate + L-Glutamate + 2 H+ + Carbamoylphosphate  (cytosol)
   Genes: era:ERE_22590 or haxi:HAALTHF_04080n or era:ERE_22600

32. ASPCARBTRANS-RXN, EC 2.1.3.2
   L-Aspartate + Carbamoylphosphate => N-Carbamoyl-L-aspartate + Phosphate + H+  (cytosol)
   Genes: ert:EUR_27760 or ere:EUBREC_2348 or smag:AN936_04810

33. Dihydroorotase, EC 3.5.2.3
   H+ + N-Carbamoyl-L-aspartate <=> H2O + S-Dihydroorotate  (cytosol)
   Genes: era:ERE_10500

34. Dcmp Aminohydrolase, EC 3.5.4.12
   dCMP + H2O + H+ <=> NH3 + dUMP  (cytosol)
   Genes: ert:EUR_30520

35. 5,10-Methylenetetrahydrofolate:dUMP C-methyltransferase, EC 2.1.1.45
   5-10-Methylenetetrahydrofolate + dUMP => dTMP + Dihydrofolate  (cytosol)
   Genes: ere:EUBREC_1248 or era:ERE_35690

36. 5'-nucleotidase (dTMP), EC 3.1.3.35, 3.1.3.5
   H2O + dTMP => Thymidine + Phosphate  (cytosol)
   Genes: gpa:GPA_27650

37. 5'-Nucleotidase (Dump), EC 3.1.3.5
   H2O + dUMP => Phosphate + Deoxyuridine  (cytosol)
   Genes: gpa:GPA_27650

38. Deoxycytidine aminohydrolase, EC 3.5.4.14, 3.5.4.5
   H2O + H+ + Deoxycytidine <=> NH3 + Deoxyuridine  (cytosol)
   Genes: era:ERE_04880

39. Dutp Pyrophosphatase, EC 3.6.1.19, 3.6.1.23
   H2O + dUTP => PPi + 2 H+ + dUMP  (cytosol)
   Genes: era:ERE_21830 or ere:EUBREC_2284 or ntr:B0W44_04475 or pbq:C3V37_07720 or ave:Arcve_0813

40. CTP synthase, EC 6.3.4.2
   H2O + ATP + L-Glutamine + UTP => CTP + ADP + Phosphate + L-Glutamate + 2 H+  (cytosol)
   Genes: ert:EUR_03120 or hhm:BN341_18130

41. Utp:Ammonia Ligase (Adp-Forming), EC 6.3.4.2
   ATP + NH3 + UTP => ADP + Phosphate + CTP + 2 H+  (cytosol)
   Genes: ert:EUR_03120 or hhm:BN341_18130

42. 5'-Nucleotidase (Dcmp), EC 3.1.3.-, 3.1.3.5
   H2O + dCMP => Deoxycytidine + Phosphate  (cytosol)
   Genes: gpa:GPA_27650

43. Cytidine-5'-Monophosphate Phosphohydrolase, EC 3.1.3.5, 3.1.3.91
   H2O + CMP => Phosphate + Cytidine  (cytosol)
   Genes: gpa:GPA_27650

44. UTP:cytidine 5'-phosphotransferase, EC 2.7.1.48
   UTP + Cytidine <=> UDP + CMP + H+  (cytosol)
   Genes: dfs:HGD76_05400 or era:ERE_06350

45. ATP:cytidine 5'-phosphotransferase, EC 2.7.1.-, 2.7.1.213, 2.7.1.48
   ATP + Cytidine <=> ADP + CMP + H+  (cytosol)
   Genes: dfs:HGD76_05400 or era:ERE_06350

46. GTP:cytidine 5'-phosphotransferase, EC 2.7.1.-, 2.7.1.48
   GTP + Cytidine <=> GDP + CMP + H+  (cytosol)
   Genes: dfs:HGD76_05400 or era:ERE_06350

47. Cytidylate Kinase, EC 2.7.4.14, 2.7.4.25
   ATP + CMP + H+ <=> CDP + ADP  (cytosol)
   Genes: rus:RBI_I01656 or cle:Clole_1142 or csh:Closa_2028 or lua:D4A81_05400 or era:ERE_27330 or ere:EUBREC_1636

48. ODCase, EC 4.1.1.23
   H+ + Orotidylic acid => CO2 + UMP  (cytosol)
   Genes: ert:EUR_26510

49. Ureidoacrylate Amidohydrolase, EC 3.5.1.110
   (2Z)-3-(carbamoylamino)prop-2-enoate + H2O => (2Z)-3-aminoprop-2-enoate + H+ + Carbamate  (cytosol)
   Genes: pri:PRIO_2645